One subsystem of Limosilactobacillus_frumenti_MAG_01__testmultiplegenomes.RAST.fbamodel (TheMEMOLab/SalmonMicrobialGenomeAtlas_SMGA), a genome-scale metabolic model of Limosilactobacillus frumenti: 10 reactions and 9 genes.
The model file names no subsystems; reactions are grouped by the subsystem or pathway that their identifiers have in BiGG, VMH, KEGG or MetaCyc, so a group may be only a fragment of its pathway.

1. ATP:L-glutamate 5-phosphotransferase, EC 2.7.2.11
   ATP + L-Glutamate -> ADP + L-Glutamyl 5-phosphate  (cytosol_0)
   Genes: Limosilactobacillus_frumenti_MAG_01__testmultiplegenomes.RAST.CDS.947

2. L glutamate 5 semialdehyde NADP plus 5 oxidoreductase phosphorylating, EC 1.2.1.41
   NADPH + H+ + L-Glutamyl 5-phosphate -> NADP + Phosphate + L-Glutamate5-semialdehyde  (cytosol_0)
   Genes: Limosilactobacillus_frumenti_MAG_01__testmultiplegenomes.RAST.CDS.948

3. L-glutamate 5-semialdehyde dehydratase (spontaneous)
   L-Glutamate5-semialdehyde -> H2O + H+ + 1-Pyrroline-5-carboxylate  (cytosol_0)
   Genes: unknown gene

4. L-Proline:NADP+ 5-oxidoreductase, EC 1.5.1.2
   NADP + L-Proline <-> NADPH + 2 H+ + 1-Pyrroline-5-carboxylate  (cytosol_0)
   Genes: Limosilactobacillus_frumenti_MAG_01__testmultiplegenomes.RAST.CDS.59

5. L-Proline:NAD+ 5-oxidoreductase, EC 1.5.1.2
   NAD + L-Proline <-> NADH + 2 H+ + 1-Pyrroline-5-carboxylate  (cytosol_0)
   Genes: Limosilactobacillus_frumenti_MAG_01__testmultiplegenomes.RAST.CDS.59

6. Acetyl-CoA:L-glutamate N-acetyltransferase, EC 2.3.1.1
   Acetyl-CoA + L-Glutamate -> CoA + H+ + N-Acetyl-L-glutamate  (cytosol_0)
   Genes: Limosilactobacillus_frumenti_MAG_01__testmultiplegenomes.RAST.CDS.1507 or Limosilactobacillus_frumenti_MAG_01__testmultiplegenomes.RAST.CDS.1319

7. Creatinine iminohydrolase, EC 3.5.4.1, 3.5.4.21
   H2O + H+ + Creatinine <-> NH3 + N-Methylhydantoin  (cytosol_0)
   Genes: Limosilactobacillus_frumenti_MAG_01__testmultiplegenomes.RAST.CDS.784

8. L-Arginine iminohydrolase, EC 3.5.3.6
   H2O + L-Arginine -> NH3 + Citrulline  (cytosol_0)
   Genes: Limosilactobacillus_frumenti_MAG_01__testmultiplegenomes.RAST.CDS.1301

9. L ornithine ammonia lyase cyclizing L proline forming, EC 4.3.1.12
   Ornithine -> NH3 + L-Proline  (cytosol_0)
   Genes: Limosilactobacillus_frumenti_MAG_01__testmultiplegenomes.RAST.CDS.1469

10. Carbamoyl-phosphate:L-ornithine carbamoyltransferase, EC 2.1.3.3
   Ornithine + Carbamoylphosphate -> Phosphate + H+ + Citrulline  (cytosol_0)
   Genes: Limosilactobacillus_frumenti_MAG_01__testmultiplegenomes.RAST.CDS.1214

Genes: Limosilactobacillus_frumenti_MAG_01__testmultiplegenomes.RAST.CDS.947, Limosilactobacillus_frumenti_MAG_01__testmultiplegenomes.RAST.CDS.1507, Limosilactobacillus_frumenti_MAG_01__testmultiplegenomes.RAST.CDS.1319, Limosilactobacillus_frumenti_MAG_01__testmultiplegenomes.RAST.CDS.784, Limosilactobacillus_frumenti_MAG_01__testmultiplegenomes.RAST.CDS.1301, Limosilactobacillus_frumenti_MAG_01__testmultiplegenomes.RAST.CDS.1469, Limosilactobacillus_frumenti_MAG_01__testmultiplegenomes.RAST.CDS.59, Limosilactobacillus_frumenti_MAG_01__testmultiplegenomes.RAST.CDS.948, Limosilactobacillus_frumenti_MAG_01__testmultiplegenomes.RAST.CDS.1214

Subsystem: Arginine and proline metabolism